Lactobacillus salivarius strain KLF004 (Tjmoutinho/Lactobacillus): Transport
Organism: Ligilactobacillus salivarius
97 reactions and 66 genes.
The model file names no subsystems; reactions are grouped by the subsystem or pathway that their identifiers have in BiGG, VMH, KEGG or MetaCyc, so a group may be only a fragment of its pathway.

1. hydrogenase (ubiquinone-8: 2 protons) (rxn10118_c), EC 1.18.99.1
   2 H+ [cytosol] + H2 [cytosol] + Ubiquinone-8 [cytosol] => 2 H+ [extracellular] + Ubiquinol-8 [cytosol]
   Genes: 1624__SBML_DOTZSBML_DOT__peg_._1736

2. L-methionine R-oxide transport via ABC system (rxn05614_c)
   H2O [cytosol] + ATP [cytosol] + L-methionine R-oxide [extracellular] => ADP [cytosol] + Phosphate [cytosol] + H+ [cytosol] + L-methionine R-oxide [cytosol]
   Genes: (1624__SBML_DOTZSBML_DOT__peg_._47 or 1624__SBML_DOTZSBML_DOT__peg_._59) and (1624__SBML_DOTZSBML_DOT__peg_._48 or 1624__SBML_DOTZSBML_DOT__peg_._57)

3. Lead (Pb+2) ABC transporter (rxn10344_c)
   H2O [cytosol] + ATP [cytosol] + Pb [cytosol] => ADP [cytosol] + Phosphate [cytosol] + H+ [cytosol] + Pb [extracellular]
   Genes: 1624__SBML_DOTZSBML_DOT__peg_._1231 or 1624__SBML_DOTZSBML_DOT__peg_._1785 or 1624__SBML_DOTZSBML_DOT__peg_._27

4. glycine transport in/out via proton symport (rxn05582_c), EC 2.A.3.1.-
   Glycine [extracellular] + H+ [extracellular] <=> Glycine [cytosol] + H+ [cytosol]
   Genes: 1624__SBML_DOTZSBML_DOT__peg_._1068

5. oligopeptide-transporting ATPase (rxn05542_c), EC 3.6.3.23, 3.A.1.5.-
   H2O [cytosol] + ATP [cytosol] + L-alanylglycine [extracellular] => ADP [cytosol] + Phosphate [cytosol] + H+ [cytosol] + L-alanylglycine [cytosol]
   Genes: 1624__SBML_DOTZSBML_DOT__peg_._1001 or 1624__SBML_DOTZSBML_DOT__peg_._1003 or 1624__SBML_DOTZSBML_DOT__peg_._1002 or (1624__SBML_DOTZSBML_DOT__peg_._1005 or 1624__SBML_DOTZSBML_DOT__peg_._1019 or 1624__SBML_DOTZSBML_DOT__peg_._550)

6. Dipeptide transport via ABC system (ala-thr) (rxn05545_c), EC 3.A.1.5.-
   H2O [cytosol] + ATP [cytosol] + ala-L-Thr-L [extracellular] => ADP [cytosol] + Phosphate [cytosol] + H+ [cytosol] + ala-L-Thr-L [cytosol]
   Genes: 1624__SBML_DOTZSBML_DOT__peg_._1001 or 1624__SBML_DOTZSBML_DOT__peg_._1003 or 1624__SBML_DOTZSBML_DOT__peg_._1002 or (1624__SBML_DOTZSBML_DOT__peg_._1005 or 1624__SBML_DOTZSBML_DOT__peg_._1019 or 1624__SBML_DOTZSBML_DOT__peg_._550)

7. Dipeptide transport via ABC system (ala-glu) (rxn05541_c), EC 3.A.1.5.-
   H2O [cytosol] + ATP [cytosol] + ala-L-glu-L [extracellular] => ADP [cytosol] + Phosphate [cytosol] + H+ [cytosol] + ala-L-glu-L [cytosol]
   Genes: 1624__SBML_DOTZSBML_DOT__peg_._1001 or 1624__SBML_DOTZSBML_DOT__peg_._1003 or 1624__SBML_DOTZSBML_DOT__peg_._1002 or (1624__SBML_DOTZSBML_DOT__peg_._1005 or 1624__SBML_DOTZSBML_DOT__peg_._1019 or 1624__SBML_DOTZSBML_DOT__peg_._550)

8. salicin transport via PEP:Pyr PTS (rxn05647_c)
   Phosphoenolpyruvate [cytosol] + Salicin [extracellular] <=> Pyruvate [cytosol] + Salicin-6P [cytosol]
   Genes: (1624__SBML_DOTZSBML_DOT__peg_._1227 or 1624__SBML_DOTZSBML_DOT__peg_._1399) and (1624__SBML_DOTZSBML_DOT__peg_._1227 or 1624__SBML_DOTZSBML_DOT__peg_._1399) and (1624__SBML_DOTZSBML_DOT__peg_._1227 or 1624__SBML_DOTZSBML_DOT__peg_._1399) and 1624__SBML_DOTZSBML_DOT__peg_._2011

9. D-glucosamine transport via PEP:Pyr PTS (rxn05569_c)
   Phosphoenolpyruvate [cytosol] + GLUM [extracellular] <=> Pyruvate [cytosol] + D-Glucosamine phosphate [cytosol]
   Genes: 1624__SBML_DOTZSBML_DOT__peg_._2011

10. D-fructose transport via PEP:Pyr PTS (rxn05560_c)
   Phosphoenolpyruvate [cytosol] + D-Fructose [extracellular] <=> Pyruvate [cytosol] + D-fructose-1-phosphate [cytosol]
   Genes: 1624__SBML_DOTZSBML_DOT__peg_._2011 and 1624__SBML_DOTZSBML_DOT__peg_._31 and 1624__SBML_DOTZSBML_DOT__peg_._31 and 1624__SBML_DOTZSBML_DOT__peg_._31

11. mannitol transport via PEP:Pyr PTS (rxn05617_c)
   Phosphoenolpyruvate [cytosol] + D-Mannitol [extracellular] <=> Pyruvate [cytosol] + D-mannitol-1-phosphate [cytosol]
   Genes: 1624__SBML_DOTZSBML_DOT__peg_._1253 and 1624__SBML_DOTZSBML_DOT__peg_._1253 and 1624__SBML_DOTZSBML_DOT__peg_._1254 and 1624__SBML_DOTZSBML_DOT__peg_._2011

12. maltose transport via PEP:Pyr PTS (rxn05607_c)
   Phosphoenolpyruvate [cytosol] + Maltose [extracellular] <=> Pyruvate [cytosol] + maltose-6-phosphate [cytosol]
   Genes: 1624__SBML_DOTZSBML_DOT__peg_._2011

13. sucrose transport via PEP:Pyr PTS (rxn05655_c)
   Phosphoenolpyruvate [cytosol] + Sucrose [extracellular] <=> Pyruvate [cytosol] + 6-Phosphosucrose [cytosol]
   Genes: 1624__SBML_DOTZSBML_DOT__peg_._1505 and 1624__SBML_DOTZSBML_DOT__peg_._1505 and 1624__SBML_DOTZSBML_DOT__peg_._2011

14. Galactitol transport via PEP:Pyr PTS (rxn05567_c)
   Phosphoenolpyruvate [cytosol] + Dulcose [extracellular] <=> Pyruvate [cytosol] + Galactitol 1-phosphate [cytosol]
   Genes: 1624__SBML_DOTZSBML_DOT__peg_._182 and 1624__SBML_DOTZSBML_DOT__peg_._2011

15. N-Acetyl-D-glucosamine transport via PEP:Pyr PTS (rxn05485_c)
   Phosphoenolpyruvate [cytosol] + N-Acetyl-D-glucosamine [extracellular] <=> Pyruvate [cytosol] + N-Acetyl-D-glucosamine 6-phosphate [cytosol]
   Genes: 1624__SBML_DOTZSBML_DOT__peg_._2011

16. arbutin transport via PEP:Pyr PTS (rxn05501_c)
   Phosphoenolpyruvate [cytosol] + Ursin [extracellular] <=> Pyruvate [cytosol] + Arbutin-6P [cytosol]
   Genes: (1624__SBML_DOTZSBML_DOT__peg_._1227 or 1624__SBML_DOTZSBML_DOT__peg_._1399) and (1624__SBML_DOTZSBML_DOT__peg_._1227 or 1624__SBML_DOTZSBML_DOT__peg_._1399) and (1624__SBML_DOTZSBML_DOT__peg_._1227 or 1624__SBML_DOTZSBML_DOT__peg_._1399) and 1624__SBML_DOTZSBML_DOT__peg_._2011

17. D-sorbitol transport via PEP:Pyr PTS (rxn10184_c)
   Phosphoenolpyruvate [cytosol] + Sorbitol [extracellular] <=> Pyruvate [cytosol] + Sorbitol 6-phosphate [cytosol]
   Genes: (1624__SBML_DOTZSBML_DOT__peg_._561 or 1624__SBML_DOTZSBML_DOT__peg_._850) and (1624__SBML_DOTZSBML_DOT__peg_._563 or 1624__SBML_DOTZSBML_DOT__peg_._884) and 1624__SBML_DOTZSBML_DOT__peg_._2011

18. D-mannose transport via PEP:Pyr PTS (rxn05610_c)
   Phosphoenolpyruvate [cytosol] + D-Mannose [extracellular] <=> Pyruvate [cytosol] + D-mannose-6-phosphate [cytosol]
   Genes: (1624__SBML_DOTZSBML_DOT__peg_._1480 or 1624__SBML_DOTZSBML_DOT__peg_._390) or ((1624__SBML_DOTZSBML_DOT__peg_._1481 or 1624__SBML_DOTZSBML_DOT__peg_._389) and (1624__SBML_DOTZSBML_DOT__peg_._1482 or 1624__SBML_DOTZSBML_DOT__peg_._388) and (1624__SBML_DOTZSBML_DOT__peg_._1482 or 1624__SBML_DOTZSBML_DOT__peg_._388) and 1624__SBML_DOTZSBML_DOT__peg_._2011)

19. D-glucose transport via PEP:Pyr PTS (rxn05226_c)
   D-Glucose [extracellular] + Phosphoenolpyruvate [cytosol] <=> Pyruvate [cytosol] + D-glucose-6-phosphate [cytosol]
   Genes: 1624__SBML_DOTZSBML_DOT__peg_._2011

20. trehalose transport via PEP:Pyr PTS (rxn02005_c)
   Phosphoenolpyruvate [cytosol] + TRHL [extracellular] <=> Pyruvate [cytosol] + Trehalose 6-phosphate [cytosol]
   Genes: 1624__SBML_DOTZSBML_DOT__peg_._2011 and 1624__SBML_DOTZSBML_DOT__peg_._911 and 1624__SBML_DOTZSBML_DOT__peg_._911

21. cellobiose transport via PEP:Pyr PTS (rxn05518_c)
   Phosphoenolpyruvate [cytosol] + CELB [extracellular] <=> Pyruvate [cytosol] + cellobiose 6-phoshate [cytosol]
   Genes: 1624__SBML_DOTZSBML_DOT__peg_._1828

22. Cadmium-translocating P-type ATPase (rxn05516_c), EC 3.6.3.3, 3.6.3.46, 3.A.3.-.-
   H2O [cytosol] + ATP [cytosol] + Cd2+ [cytosol] => ADP [cytosol] + Phosphate [cytosol] + H+ [cytosol] + Cd2+ [extracellular]
   Genes: 1624__SBML_DOTZSBML_DOT__peg_._1231 or 1624__SBML_DOTZSBML_DOT__peg_._1785 or 1624__SBML_DOTZSBML_DOT__peg_._27

23. H2Ot5 (rxn05319_c)
   H2O [cytosol] => H2O [extracellular]

24. Na+/glutamate symport (rxn05298_c)
   L-Glutamate [extracellular] + Na+ [extracellular] <=> L-Glutamate [cytosol] + Na+ [cytosol]
   Genes: 1624__SBML_DOTZSBML_DOT__peg_._853

25. glycerol-3-phosphate transport in via proton symport (rxn05578_c)
   H+ [extracellular] + Glycerol-3-phosphate [extracellular] <=> H+ [cytosol] + Glycerol-3-phosphate [cytosol]
   Genes: 1624__SBML_DOTZSBML_DOT__peg_._69

26. oligopeptide-transporting ATPase (rxn05539_c), EC 3.6.3.23, 3.A.1.5.-
   H2O [cytosol] + ATP [cytosol] + Cys-Gly [extracellular] => ADP [cytosol] + Phosphate [cytosol] + H+ [cytosol] + Cys-Gly [cytosol]
   Genes: 1624__SBML_DOTZSBML_DOT__peg_._1001 or 1624__SBML_DOTZSBML_DOT__peg_._1003 or 1624__SBML_DOTZSBML_DOT__peg_._1002 or (1624__SBML_DOTZSBML_DOT__peg_._1005 or 1624__SBML_DOTZSBML_DOT__peg_._1019 or 1624__SBML_DOTZSBML_DOT__peg_._550)

27. D-gluconate transport via proton symport, reversible (rxn05571_c)
   H+ [extracellular] + GLCN [extracellular] <=> H+ [cytosol] + GLCN [cytosol]
   Genes: 1624__SBML_DOTZSBML_DOT__peg_._894

28. Ammonia transport via diffusion (rxn05466_c)
   NH3 [extracellular] <=> NH3 [cytosol]
   Genes: 1624__SBML_DOTZSBML_DOT__peg_._310

29. oligopeptide-transporting ATPase (rxn05535_c), EC 3.6.3.23, 3.A.1.5.-
   H2O [cytosol] + ATP [cytosol] + Gly-Met [extracellular] => ADP [cytosol] + Phosphate [cytosol] + H+ [cytosol] + Gly-Met [cytosol]
   Genes: 1624__SBML_DOTZSBML_DOT__peg_._1001 or 1624__SBML_DOTZSBML_DOT__peg_._1003 or 1624__SBML_DOTZSBML_DOT__peg_._1002 or (1624__SBML_DOTZSBML_DOT__peg_._1005 or 1624__SBML_DOTZSBML_DOT__peg_._1019 or 1624__SBML_DOTZSBML_DOT__peg_._550)

30. phosphate-transporting ATPase (rxn05145_c), EC 3.6.3.27, 3.A.1.7.-, 7.3.2.1
   H2O [cytosol] + ATP [cytosol] + Phosphate [extracellular] <=> ADP [cytosol] + 2 Phosphate [cytosol] + H+ [cytosol]
   Genes: (1624__SBML_DOTZSBML_DOT__peg_._474 or 1624__SBML_DOTZSBML_DOT__peg_._475) and 1624__SBML_DOTZSBML_DOT__peg_._471 and 1624__SBML_DOTZSBML_DOT__peg_._472 and 1624__SBML_DOTZSBML_DOT__peg_._473

31. nonpolar-amino-acid-transporting ATPase (rxn05219_c), EC 3.6.3.22
   H2O [cytosol] + ATP [cytosol] + L-Methionine [extracellular] => ADP [cytosol] + Phosphate [cytosol] + L-Methionine [cytosol] + H+ [cytosol]
   Genes: (1624__SBML_DOTZSBML_DOT__peg_._47 or 1624__SBML_DOTZSBML_DOT__peg_._59) and (1624__SBML_DOTZSBML_DOT__peg_._48 or 1624__SBML_DOTZSBML_DOT__peg_._57)

32. cytochrome oxidase bo3 (ubiquinol-8: 2.5 protons) (rxn10113_c)
   0.5 O2 [cytosol] + 2.5 H+ [cytosol] + Ubiquinol-8 [cytosol] => H2O [cytosol] + 2.5 H+ [extracellular] + Ubiquinone-8 [cytosol]
   Genes: 1624__SBML_DOTZSBML_DOT__peg_._1735 and 1624__SBML_DOTZSBML_DOT__peg_._1736

33. zinc transport via ABC system (rxn05150_c), EC 3.A.1.15.-, 7.2.2.s
   H2O [cytosol] + ATP [cytosol] + Zn2+ [extracellular] => ADP [cytosol] + Phosphate [cytosol] + Zn2+ [cytosol] + H+ [cytosol]
   Genes: 1624__SBML_DOTZSBML_DOT__peg_._955

34. oligopeptide-transporting ATPase (rxn05533_c), EC 3.6.3.23, 3.A.1.5.-
   H2O [cytosol] + ATP [cytosol] + ala-L-asp-L [extracellular] => ADP [cytosol] + Phosphate [cytosol] + H+ [cytosol] + ala-L-asp-L [cytosol]
   Genes: 1624__SBML_DOTZSBML_DOT__peg_._1001 or 1624__SBML_DOTZSBML_DOT__peg_._1003 or 1624__SBML_DOTZSBML_DOT__peg_._1002 or (1624__SBML_DOTZSBML_DOT__peg_._1005 or 1624__SBML_DOTZSBML_DOT__peg_._1019 or 1624__SBML_DOTZSBML_DOT__peg_._550)

35. NADH dehydrogenase (demethylmenaquinone-8 & 2.8 protons) (rxn10124_c), EC 1.6.5.3
   NADH [cytosol] + 3.8 H+ [cytosol] + 2-Demethylmenaquinone 8 [cytosol] <=> NAD [cytosol] + 2.8 H+ [extracellular] + 2-Demethylmenaquinol 8 [cytosol]
   Genes: 1624__SBML_DOTZSBML_DOT__peg_._1245

36. Gly-Phe ABC transporters (rxn12850_c), EC 3.A.1.5.-
   H2O [cytosol] + ATP [cytosol] + Gly-Phe [extracellular] => ADP [cytosol] + Phosphate [cytosol] + H+ [cytosol] + Gly-Phe [cytosol]
   Genes: 1624__SBML_DOTZSBML_DOT__peg_._1001 or 1624__SBML_DOTZSBML_DOT__peg_._1003 or 1624__SBML_DOTZSBML_DOT__peg_._1002 or (1624__SBML_DOTZSBML_DOT__peg_._1005 or 1624__SBML_DOTZSBML_DOT__peg_._1019 or 1624__SBML_DOTZSBML_DOT__peg_._550)

37. D-serine transport via proton symport (rxn05649_c), EC 2.A.3.1.-
   H+ [extracellular] + D-Serine [extracellular] <=> H+ [cytosol] + D-Serine [cytosol]
   Genes: 1624__SBML_DOTZSBML_DOT__peg_._1068

38. SERt2 (rxn05307_c), EC 2.A.42.-.-
   L-Serine [extracellular] + H+ [extracellular] <=> L-Serine [cytosol] + H+ [cytosol]
   Genes: 1624__SBML_DOTZSBML_DOT__peg_._1068

39. D-methionine transport via ABC system (rxn05183_c), EC 7.4.2.j
   H2O [cytosol] + ATP [cytosol] + D-Methionine [extracellular] => ADP [cytosol] + Phosphate [cytosol] + H+ [cytosol] + D-Methionine [cytosol]
   Genes: (1624__SBML_DOTZSBML_DOT__peg_._47 or 1624__SBML_DOTZSBML_DOT__peg_._59) and (1624__SBML_DOTZSBML_DOT__peg_._48 or 1624__SBML_DOTZSBML_DOT__peg_._57)

40. Butyro-betaine ABC transport (rxn05193_c)
   H2O [cytosol] + ATP [cytosol] + Butyro-betaine [extracellular] => ADP [cytosol] + Phosphate [cytosol] + H+ [cytosol] + Butyro-betaine [cytosol]
   Genes: 1624__SBML_DOTZSBML_DOT__peg_._1409 and 1624__SBML_DOTZSBML_DOT__peg_._1409 and 1624__SBML_DOTZSBML_DOT__peg_._1410

41. Gly-Cys ABC transporters (rxn12848_c), EC 3.A.1.5.-
   H2O [cytosol] + ATP [cytosol] + Gly-Cys [extracellular] => ADP [cytosol] + Phosphate [cytosol] + H+ [cytosol] + Gly-Cys [cytosol]
   Genes: 1624__SBML_DOTZSBML_DOT__peg_._1001 or 1624__SBML_DOTZSBML_DOT__peg_._1003 or 1624__SBML_DOTZSBML_DOT__peg_._1002 or (1624__SBML_DOTZSBML_DOT__peg_._1005 or 1624__SBML_DOTZSBML_DOT__peg_._1019 or 1624__SBML_DOTZSBML_DOT__peg_._550)

42. Xanthine ion-coupled transport (rxn05202_c), EC 2.A.40.-.-
   H+ [extracellular] + XAN [extracellular] <=> H+ [cytosol] + XAN [cytosol]
   Genes: 1624__SBML_DOTZSBML_DOT__peg_._1698

43. NADH dehydrogenase (ubiquinone-8 & 3.5 protons) (rxn10122_c), EC 1.6.5.3
   NADH [cytosol] + 4.5 H+ [cytosol] + Ubiquinone-8 [cytosol] <=> NAD [cytosol] + 3.5 H+ [extracellular] + Ubiquinol-8 [cytosol]
   Genes: 1624__SBML_DOTZSBML_DOT__peg_._1245

44. oligopeptide-transporting ATPase (rxn05547_c), EC 3.6.3.23, 3.A.1.5.-
   H2O [cytosol] + ATP [cytosol] + Gly-Gln [extracellular] => ADP [cytosol] + Phosphate [cytosol] + H+ [cytosol] + Gly-Gln [cytosol]
   Genes: 1624__SBML_DOTZSBML_DOT__peg_._1001 or 1624__SBML_DOTZSBML_DOT__peg_._1003 or 1624__SBML_DOTZSBML_DOT__peg_._1002 or (1624__SBML_DOTZSBML_DOT__peg_._1005 or 1624__SBML_DOTZSBML_DOT__peg_._1019 or 1624__SBML_DOTZSBML_DOT__peg_._550)

45. riboflavin transport in via proton symport (rxn05645_c)
   H+ [extracellular] + Riboflavin [extracellular] <=> H+ [cytosol] + Riboflavin [cytosol]
   Genes: 1624__SBML_DOTZSBML_DOT__peg_._1808

46. D-alanine transport via proton symport (rxn05494_c), EC 2.A.3.1.-
   H+ [extracellular] + D-Alanine [extracellular] <=> H+ [cytosol] + D-Alanine [cytosol]
   Genes: 1624__SBML_DOTZSBML_DOT__peg_._1068 or 1624__SBML_DOTZSBML_DOT__peg_._1068

47. Na+/malate symporter (rxn05207_c)
   L-Malate [extracellular] + Na+ [extracellular] <=> L-Malate [cytosol] + Na+ [cytosol]
   Genes: 1624__SBML_DOTZSBML_DOT__peg_._1551

48. Maltose permease MAL31 (rxn05605_c), EC 2.A.56.-.-
   H+ [extracellular] + L-Malate [extracellular] <=> H+ [cytosol] + L-Malate [cytosol]
   Genes: 1624__SBML_DOTZSBML_DOT__peg_._1551

49. L-lysine reversible transport via proton symport (rxn09674_c)
   L-Lysine [extracellular] + H+ [extracellular] <=> L-Lysine [cytosol] + H+ [cytosol]
   Genes: 1624__SBML_DOTZSBML_DOT__peg_._8

50. Glycine betaine transport via ABC system (rxn05181_c), EC 3.A.1.12.-
   H2O [cytosol] + ATP [cytosol] + BET [extracellular] => ADP [cytosol] + Phosphate [cytosol] + H+ [cytosol] + BET [cytosol]
   Genes: (1624__SBML_DOTZSBML_DOT__peg_._1409 and 1624__SBML_DOTZSBML_DOT__peg_._1409 and 1624__SBML_DOTZSBML_DOT__peg_._1410) or 1624__SBML_DOTZSBML_DOT__peg_._1410

51. Gly-Try ABC transporters (rxn12851_c), EC 3.A.1.5.-
   H2O [cytosol] + ATP [cytosol] + Gly-Tyr [extracellular] => ADP [cytosol] + Phosphate [cytosol] + H+ [cytosol] + Gly-Tyr [cytosol]
   Genes: 1624__SBML_DOTZSBML_DOT__peg_._1001 or 1624__SBML_DOTZSBML_DOT__peg_._1003 or 1624__SBML_DOTZSBML_DOT__peg_._1002 or (1624__SBML_DOTZSBML_DOT__peg_._1005 or 1624__SBML_DOTZSBML_DOT__peg_._1019 or 1624__SBML_DOTZSBML_DOT__peg_._550)

52. ATP phosphohydrolase (ferric-ion-transporting) (rxn05195_c), EC 3.6.3.30, 7.2.2.e
   H2O [cytosol] + ATP [cytosol] + fe3 [extracellular] => ADP [cytosol] + Phosphate [cytosol] + H+ [cytosol] + fe3 [cytosol]

53. Proton sodium antiport (rxn05209_c)
   H+ [cytosol] + Na+ [extracellular] <=> H+ [extracellular] + Na+ [cytosol]
   Genes: 1624__SBML_DOTZSBML_DOT__peg_._599 or 1624__SBML_DOTZSBML_DOT__peg_._1242 or (1624__SBML_DOTZSBML_DOT__peg_._1242 and 1624__SBML_DOTZSBML_DOT__peg_._1814)

54. manganese transport in via proton symport (rxn05618_c), EC 2.A.55.-.-
   Mn2+ [extracellular] + H+ [extracellular] => Mn2+ [cytosol] + H+ [cytosol]
   Genes: 1624__SBML_DOTZSBML_DOT__peg_._1834

55. cobalt transport in/out via permease (no H+) (rxn10474_c)
   Co2+ [cytosol] <=> Co2+ [extracellular]
   Genes: 1624__SBML_DOTZSBML_DOT__peg_._746

56. arsenobetaine transport in via ABC system (rxn05504_c)
   H2O [cytosol] + ATP [cytosol] + ARSENOBETAINE [extracellular] => ADP [cytosol] + Phosphate [cytosol] + H+ [cytosol] + ARSENOBETAINE [cytosol]
   Genes: 1624__SBML_DOTZSBML_DOT__peg_._1409 and 1624__SBML_DOTZSBML_DOT__peg_._1409 and 1624__SBML_DOTZSBML_DOT__peg_._1410

57. L-methionine S-oxide transport via ABC system (rxn05613_c)
   H2O [cytosol] + ATP [cytosol] + L-Methionine S-oxide [extracellular] => ADP [cytosol] + Phosphate [cytosol] + H+ [cytosol] + L-Methionine S-oxide [cytosol]
   Genes: (1624__SBML_DOTZSBML_DOT__peg_._47 or 1624__SBML_DOTZSBML_DOT__peg_._59) and (1624__SBML_DOTZSBML_DOT__peg_._48 or 1624__SBML_DOTZSBML_DOT__peg_._57)

58. chlorideion transport out via diffusion (rxn10473_c)
   Cl- [cytosol] <=> Cl- [extracellular]
   Genes: 1624__SBML_DOTZSBML_DOT__peg_._551

59. Transport of a-ketoglutarate, extracellular (rxn05493_c), EC 2.A.1.6.-
   2-Oxoglutarate [extracellular] + H+ [extracellular] <=> 2-Oxoglutarate [cytosol] + H+ [cytosol]
   Genes: 1624__SBML_DOTZSBML_DOT__peg_._1551

60. Mercury (Hg+2) ABC transporter (rxn10343_c)
   H2O [cytosol] + ATP [cytosol] + Hg2+ [cytosol] => ADP [cytosol] + Phosphate [cytosol] + H+ [cytosol] + Hg2+ [extracellular]
   Genes: 1624__SBML_DOTZSBML_DOT__peg_._1231 or 1624__SBML_DOTZSBML_DOT__peg_._1785 or 1624__SBML_DOTZSBML_DOT__peg_._27

61. oligopeptide-transporting ATPase (rxn05544_c), EC 3.6.3.23, 3.A.1.5.-
   H2O [cytosol] + ATP [cytosol] + Ala-Leu [extracellular] => ADP [cytosol] + Phosphate [cytosol] + H+ [cytosol] + Ala-Leu [cytosol]
   Genes: 1624__SBML_DOTZSBML_DOT__peg_._1001 or 1624__SBML_DOTZSBML_DOT__peg_._1003 or 1624__SBML_DOTZSBML_DOT__peg_._1002 or (1624__SBML_DOTZSBML_DOT__peg_._1005 or 1624__SBML_DOTZSBML_DOT__peg_._1019 or 1624__SBML_DOTZSBML_DOT__peg_._550)

62. oligopeptide-transporting ATPase (rxn05537_c), EC 3.6.3.23
   H2O [cytosol] + ATP [cytosol] + gly-asp-L [extracellular] => ADP [cytosol] + Phosphate [cytosol] + H+ [cytosol] + gly-asp-L [cytosol]
   Genes: 1624__SBML_DOTZSBML_DOT__peg_._1001 or 1624__SBML_DOTZSBML_DOT__peg_._1003 or 1624__SBML_DOTZSBML_DOT__peg_._1002 or (1624__SBML_DOTZSBML_DOT__peg_._1005 or 1624__SBML_DOTZSBML_DOT__peg_._1019 or 1624__SBML_DOTZSBML_DOT__peg_._550)

63. Hypoxanthine ion-coupled transport (rxn05201_c)
   H+ [extracellular] + HYXN [extracellular] <=> H+ [cytosol] + HYXN [cytosol]
   Genes: 1624__SBML_DOTZSBML_DOT__peg_._1770

64. Crotono-betaine ABC transport (rxn05192_c)
   H2O [cytosol] + ATP [cytosol] + crotonobetaine [extracellular] => ADP [cytosol] + Phosphate [cytosol] + H+ [cytosol] + crotonobetaine [cytosol]
   Genes: 1624__SBML_DOTZSBML_DOT__peg_._1409 and 1624__SBML_DOTZSBML_DOT__peg_._1409 and 1624__SBML_DOTZSBML_DOT__peg_._1410

65. Dipeptide transport via ABC system (gly-pro-L) (rxn05538_c), EC 3.A.1.5.-
   H2O [cytosol] + ATP [cytosol] + gly-pro-L [extracellular] => ADP [cytosol] + Phosphate [cytosol] + H+ [cytosol] + gly-pro-L [cytosol]
   Genes: 1624__SBML_DOTZSBML_DOT__peg_._1001 or 1624__SBML_DOTZSBML_DOT__peg_._1003 or 1624__SBML_DOTZSBML_DOT__peg_._1002 or (1624__SBML_DOTZSBML_DOT__peg_._1005 or 1624__SBML_DOTZSBML_DOT__peg_._1019 or 1624__SBML_DOTZSBML_DOT__peg_._550)

66. Gly-Leu ABC transporters (rxn12849_c), EC 3.A.1.5.-
   H2O [cytosol] + ATP [cytosol] + Gly-Leu [extracellular] => ADP [cytosol] + Phosphate [cytosol] + H+ [cytosol] + Gly-Leu [cytosol]
   Genes: 1624__SBML_DOTZSBML_DOT__peg_._1001 or 1624__SBML_DOTZSBML_DOT__peg_._1003 or 1624__SBML_DOTZSBML_DOT__peg_._1002 or (1624__SBML_DOTZSBML_DOT__peg_._1005 or 1624__SBML_DOTZSBML_DOT__peg_._1019 or 1624__SBML_DOTZSBML_DOT__peg_._550)

67. Biotin ABC transporter (rxn05223_c)
   H2O [cytosol] + ATP [cytosol] + BIOT [extracellular] => ADP [cytosol] + Phosphate [cytosol] + H+ [cytosol] + BIOT [cytosol]
   Genes: 1624__SBML_DOTZSBML_DOT__peg_._1497

68. O2 transport via diffusion (rxn05468_c)
   O2 [extracellular] <=> O2 [cytosol]

69. Dipeptide transport via ABC system (gly-glu) (rxn05534_c)
   H2O [cytosol] + ATP [cytosol] + gly-glu-L [extracellular] => ADP [cytosol] + Phosphate [cytosol] + H+ [cytosol] + gly-glu-L [cytosol]
   Genes: 1624__SBML_DOTZSBML_DOT__peg_._1001 or 1624__SBML_DOTZSBML_DOT__peg_._1003 or 1624__SBML_DOTZSBML_DOT__peg_._1002 or (1624__SBML_DOTZSBML_DOT__peg_._1005 or 1624__SBML_DOTZSBML_DOT__peg_._1019 or 1624__SBML_DOTZSBML_DOT__peg_._550)

70. oligopeptide-transporting ATPase (rxn05540_c), EC 3.6.3.23, 3.A.1.5.-
   H2O [cytosol] + ATP [cytosol] + Ala-Gln [extracellular] => ADP [cytosol] + Phosphate [cytosol] + H+ [cytosol] + Ala-Gln [cytosol]
   Genes: 1624__SBML_DOTZSBML_DOT__peg_._1001 or 1624__SBML_DOTZSBML_DOT__peg_._1003 or 1624__SBML_DOTZSBML_DOT__peg_._1002 or (1624__SBML_DOTZSBML_DOT__peg_._1005 or 1624__SBML_DOTZSBML_DOT__peg_._1019 or 1624__SBML_DOTZSBML_DOT__peg_._550)

71. Uracil permease (rxn05197_c), EC 2.A.40.-.-
   H+ [extracellular] + Uracil [extracellular] <=> H+ [cytosol] + Uracil [cytosol]
   Genes: 1624__SBML_DOTZSBML_DOT__peg_._983

72. Dipeptide transport via ABC system (met-ala) (rxn05536_c), EC 3.A.1.5.-
   H2O [cytosol] + ATP [cytosol] + met-L-ala-L [extracellular] => ADP [cytosol] + Phosphate [cytosol] + H+ [cytosol] + met-L-ala-L [cytosol]
   Genes: 1624__SBML_DOTZSBML_DOT__peg_._1001 or 1624__SBML_DOTZSBML_DOT__peg_._1003 or 1624__SBML_DOTZSBML_DOT__peg_._1002 or (1624__SBML_DOTZSBML_DOT__peg_._1005 or 1624__SBML_DOTZSBML_DOT__peg_._1019 or 1624__SBML_DOTZSBML_DOT__peg_._550)

73. Dipeptide transport via ABC system (gly-asn) (rxn05546_c), EC 3.A.1.5.-
   H2O [cytosol] + ATP [cytosol] + gly-asn-L [extracellular] => ADP [cytosol] + Phosphate [cytosol] + H+ [cytosol] + gly-asn-L [cytosol]
   Genes: 1624__SBML_DOTZSBML_DOT__peg_._1001 or 1624__SBML_DOTZSBML_DOT__peg_._1003 or 1624__SBML_DOTZSBML_DOT__peg_._1002 or (1624__SBML_DOTZSBML_DOT__peg_._1005 or 1624__SBML_DOTZSBML_DOT__peg_._1019 or 1624__SBML_DOTZSBML_DOT__peg_._550)

74. Potassium uptake (rxn05206_c), EC 1.A.1.-.-
   K+ [extracellular] <=> K+ [cytosol]
   Genes: 1624__SBML_DOTZSBML_DOT__peg_._659

75. oligopeptide-transporting ATPase (rxn05543_c), EC 3.6.3.23, 3.A.1.5.-
   H2O [cytosol] + ATP [cytosol] + Ala-His [extracellular] => ADP [cytosol] + Phosphate [cytosol] + H+ [cytosol] + Ala-His [cytosol]
   Genes: 1624__SBML_DOTZSBML_DOT__peg_._1001 or 1624__SBML_DOTZSBML_DOT__peg_._1003 or 1624__SBML_DOTZSBML_DOT__peg_._1002 or (1624__SBML_DOTZSBML_DOT__peg_._1005 or 1624__SBML_DOTZSBML_DOT__peg_._1019 or 1624__SBML_DOTZSBML_DOT__peg_._550)

76. Myo-inositol transporter 1 (rxn05593_c)
   H+ [extracellular] + L-Inositol [extracellular] <=> H+ [cytosol] + L-Inositol [cytosol]
   Genes: 1624__SBML_DOTZSBML_DOT__peg_._875

77. CO2 transporter via diffusion (rxn05467_c)
   CO2 [extracellular] <=> CO2 [cytosol]

78. L-tryptophan transport in via proton symport (rxn05663_c), EC 2.A.3.1.-
   L-Tryptophan [extracellular] + H+ [extracellular] => L-Tryptophan [cytosol] + H+ [cytosol]

79. folate transport via proton simport (rxn05255_c)
   H+ [extracellular] + Folate [extracellular] => H+ [cytosol] + Folate [cytosol]

80. Octadecanoate transport via proton symport (rxn10161_c)
   H+ [extracellular] + ocdca [extracellular] => H+ [cytosol] + ocdca [cytosol]

81. Heme transport via ABC system (rxn05148_c)
   H2O [cytosol] + ATP [cytosol] + Heme [extracellular] => ADP [cytosol] + Phosphate [cytosol] + Heme [cytosol] + H+ [cytosol]

82. Menaquinone transport (rxn12664_c)
   Menaquinone 7 [extracellular] => Menaquinone 7 [cytosol]

83. Pantothenate sodium symporter (rxn10180_c)
   PAN [extracellular] + Na+ [extracellular] => PAN [cytosol] + Na+ [cytosol]

84. ATP-dependent permease AUS1 (rxn12860_c)
   Lanosterol [extracellular] => Lanosterol [cytosol]

85. Branched chain amino acid:H+ symporter (Isoleucine) (rxn05244_c)
   H+ [extracellular] + L-Isoleucine [extracellular] => H+ [cytosol] + L-Isoleucine [cytosol]

86. calcium transport in/out via proton antiporter (rxn05514_c), EC 2.A.19.-.-
   Ca2+ [extracellular] + H+ [cytosol] => Ca2+ [cytosol] + H+ [extracellular]

87. NMN permease (rxn10181_c)
   Nicotinamide ribonucleotide [extracellular] => Nicotinamide ribonucleotide [cytosol]

88. Thiamine transporter (rxn09657_c)
   H+ [extracellular] + Thiamin [extracellular] => H+ [cytosol] + Thiamin [cytosol]

89. spermidine transport via ABC system (rxn05175_c), EC 3.6.3.31
   H2O [cytosol] + ATP [cytosol] + Spermidine [extracellular] => ADP [cytosol] + Phosphate [cytosol] + H+ [cytosol] + Spermidine [cytosol]

90. sulfate transport in via proton symport (rxn05651_c), EC 2.A.53.-.-
   Sulfate [extracellular] + H+ [extracellular] => Sulfate [cytosol] + H+ [cytosol]

91. L-valine transport in via proton symport (rxn05669_c)
   H+ [extracellular] + L-Valine [extracellular] => H+ [cytosol] + L-Valine [cytosol]

92. Copper transport via ABC system (rxn10481_c)
   H2O [cytosol] + ATP [cytosol] + Cu2+ [extracellular] => ADP [cytosol] + Phosphate [cytosol] + Cu2+ [cytosol] + H+ [cytosol]
   Genes: 1624__SBML_DOTZSBML_DOT__peg_._1010 or 1624__SBML_DOTZSBML_DOT__peg_._1231 or 1624__SBML_DOTZSBML_DOT__peg_._1785 or 1624__SBML_DOTZSBML_DOT__peg_._27 or 1624__SBML_DOTZSBML_DOT__peg_._510

93. Copper-transporting ATPase (rxn05528_c), EC 3.6.3.-, 3.6.3.4, 3.A.3.-.-
   H2O [cytosol] + ATP [cytosol] + Cu2+ [cytosol] => ADP [cytosol] + Phosphate [cytosol] + Cu2+ [extracellular] + H+ [cytosol]
   Genes: 1624__SBML_DOTZSBML_DOT__peg_._1010 or 1624__SBML_DOTZSBML_DOT__peg_._1231 or 1624__SBML_DOTZSBML_DOT__peg_._1785 or 1624__SBML_DOTZSBML_DOT__peg_._27 or 1624__SBML_DOTZSBML_DOT__peg_._510

94. NADH dehydrogenase (menaquinone-8 & 2 protons) (rxn10123_c), EC 1.6.5.3
   NADH [cytosol] + 3 H+ [cytosol] + Menaquinone 8 [cytosol] => NAD [cytosol] + 2 H+ [extracellular] + Menaquinol 8 [cytosol]
   Genes: 1624__SBML_DOTZSBML_DOT__peg_._1245

95. cytochrome oxidase bd (menaquinol-8: 2 protons) (rxn10806_c)
   0.5 O2 [cytosol] + 2 H+ [cytosol] + Menaquinol 8 [cytosol] => H2O [cytosol] + 2 H+ [extracellular] + Menaquinone 8 [cytosol]
   Genes: 1624__SBML_DOTZSBML_DOT__peg_._1736 or 1624__SBML_DOTZSBML_DOT__peg_._1735

96. Mg2+-importing ATPase (rxn10571_c), EC 3.6.3.2, 7.2.2.m
   H2O [cytosol] + ATP [cytosol] + Mg [extracellular] => ADP [cytosol] + Phosphate [cytosol] + H+ [cytosol] + Mg [cytosol]

97. magnesium transport in/out via permease (no H+) (rxn05616_c), EC 1.A.35.-.-
   Mg [cytosol] <=> Mg [extracellular]
   Genes: 1624__SBML_DOTZSBML_DOT__peg_._746

Genes: 1624__SBML_DOTZSBML_DOT__peg_._1736, 1624__SBML_DOTZSBML_DOT__peg_._47, 1624__SBML_DOTZSBML_DOT__peg_._59, 1624__SBML_DOTZSBML_DOT__peg_._48, 1624__SBML_DOTZSBML_DOT__peg_._57, 1624__SBML_DOTZSBML_DOT__peg_._1231, 1624__SBML_DOTZSBML_DOT__peg_._1785, 1624__SBML_DOTZSBML_DOT__peg_._27, 1624__SBML_DOTZSBML_DOT__peg_._1068, 1624__SBML_DOTZSBML_DOT__peg_._1001, 1624__SBML_DOTZSBML_DOT__peg_._1003, 1624__SBML_DOTZSBML_DOT__peg_._1002, 1624__SBML_DOTZSBML_DOT__peg_._1005, 1624__SBML_DOTZSBML_DOT__peg_._1019, 1624__SBML_DOTZSBML_DOT__peg_._550, 1624__SBML_DOTZSBML_DOT__peg_._1227, 1624__SBML_DOTZSBML_DOT__peg_._1399, 1624__SBML_DOTZSBML_DOT__peg_._2011, 1624__SBML_DOTZSBML_DOT__peg_._31, 1624__SBML_DOTZSBML_DOT__peg_._853, 1624__SBML_DOTZSBML_DOT__peg_._1010, 1624__SBML_DOTZSBML_DOT__peg_._510, 1624__SBML_DOTZSBML_DOT__peg_._69, 1624__SBML_DOTZSBML_DOT__peg_._1253, 1624__SBML_DOTZSBML_DOT__peg_._1254, 1624__SBML_DOTZSBML_DOT__peg_._894, 1624__SBML_DOTZSBML_DOT__peg_._310, 1624__SBML_DOTZSBML_DOT__peg_._474, 1624__SBML_DOTZSBML_DOT__peg_._475, 1624__SBML_DOTZSBML_DOT__peg_._471, 1624__SBML_DOTZSBML_DOT__peg_._472, 1624__SBML_DOTZSBML_DOT__peg_._473, 1624__SBML_DOTZSBML_DOT__peg_._1735, 1624__SBML_DOTZSBML_DOT__peg_._955, 1624__SBML_DOTZSBML_DOT__peg_._1245, 1624__SBML_DOTZSBML_DOT__peg_._1505, 1624__SBML_DOTZSBML_DOT__peg_._182, 1624__SBML_DOTZSBML_DOT__peg_._1409, 1624__SBML_DOTZSBML_DOT__peg_._1410, 1624__SBML_DOTZSBML_DOT__peg_._1698, 1624__SBML_DOTZSBML_DOT__peg_._1808, 1624__SBML_DOTZSBML_DOT__peg_._561, 1624__SBML_DOTZSBML_DOT__peg_._850, 1624__SBML_DOTZSBML_DOT__peg_._563, 1624__SBML_DOTZSBML_DOT__peg_._884, 1624__SBML_DOTZSBML_DOT__peg_._1551, 1624__SBML_DOTZSBML_DOT__peg_._1480, 1624__SBML_DOTZSBML_DOT__peg_._390, 1624__SBML_DOTZSBML_DOT__peg_._1481, 1624__SBML_DOTZSBML_DOT__peg_._389, 1624__SBML_DOTZSBML_DOT__peg_._1482, 1624__SBML_DOTZSBML_DOT__peg_._388, 1624__SBML_DOTZSBML_DOT__peg_._8, 1624__SBML_DOTZSBML_DOT__peg_._599, 1624__SBML_DOTZSBML_DOT__peg_._1242, 1624__SBML_DOTZSBML_DOT__peg_._1814, 1624__SBML_DOTZSBML_DOT__peg_._1834, 1624__SBML_DOTZSBML_DOT__peg_._746, 1624__SBML_DOTZSBML_DOT__peg_._551, 1624__SBML_DOTZSBML_DOT__peg_._911, 1624__SBML_DOTZSBML_DOT__peg_._1770, 1624__SBML_DOTZSBML_DOT__peg_._1497, 1624__SBML_DOTZSBML_DOT__peg_._983, 1624__SBML_DOTZSBML_DOT__peg_._659, 1624__SBML_DOTZSBML_DOT__peg_._1828, 1624__SBML_DOTZSBML_DOT__peg_._875